One subsystem of Enterobacter-Hormaechei (paromita98/RECONSTRUCTION-OF-GENOME-SCALE-METABOLIC-MODEL), a genome-scale metabolic model of Enterobacter hormaechei: 25 reactions and 10 genes.

- H2O + D-fructose-1,6-bisphosphate => Phosphate + D-fructose-6-phosphate in the cytosol. D-Fructose-1,6-bisphosphate 1-phosphohydrolase (EC 3.1.3.11), encoded by NZ_CP035385_1_4723506_4724513 or NZ_CP035385_1_486902_485907.
- D-fructose-6-phosphate + Glyceraldehyde3-phosphate <=> D-Xylulose5-phosphate + D-Erythrose4-phosphate in the cytosol. D-Fructose 6-phosphate:D-glyceraldehyde-3-phosphate glycolaldehyde transferase (EC 2.2.1.1), encoded by NZ_CP035385_1_3388966_3390948 or NZ_CP035385_1_3865969_3863987.
- D-Ribulose5-phosphate <=> D-Xylulose5-phosphate in the cytosol. D-Ribulose-5-phosphate 3-epimerase (EC 5.1.3.1), encoded by NZ_CP035385_1_4407878_4407213.
- Glyceraldehyde3-phosphate + Sedoheptulose7-phosphate <=> ribose-5-phosphate + D-Xylulose5-phosphate in the cytosol. Sedoheptulose-7-phosphate:D-glyceraldehyde-3-phosphate glycolaldehyde transferase (EC 2.2.1.1), encoded by NZ_CP035385_1_3388966_3390948 or NZ_CP035385_1_3865969_3863987.
- ribose-5-phosphate <=> D-Ribulose5-phosphate in the cytosol. D-ribose-5-phosphate aldose-ketose-isomerase (EC 5.3.1.6), encoded by NZ_CP035385_1_3856523_3855876.
- ATP + D-Ribulose5-phosphate => H+ + D-Ribulose 1,5-bisphosphate + ADP in the cytosol. ATP:D-ribulose-5-phosphate 1-phosphotransferase (EC 2.7.1.19), encoded by NZ_CP035385_1_4391289_4392155.
- H2O + CO2 + D-Ribulose 1,5-bisphosphate => 2 H+ + 2 3-Phosphoglycerate in the cytosol. 3-phospho-D-glycerate carboxy-lyase (dimerizing; D-ribulose-1,5-bisphosphate-forming) (EC 4.1.1.39), no gene assigned.
- 3-Phosphoglycerate + ATP <=> ADP + 1,3-Bisphospho-D-glycerate in the cytosol. ATP:3-phospho-D-glycerate 1-phosphotransferase (EC 2.7.2.3), encoded by NZ_CP035385_1_3862559_3861402.
- O2 + D-Ribulose 1,5-bisphosphate => 2 H+ + 3-Phosphoglycerate + 2-Phosphoglycolate in the cytosol. D-Ribulose 1,5-bisphosphate oxygenase (EC 4.1.1.39), no gene assigned.
- alpha-D-Ribose 5-phosphate <=> D-Ribulose5-phosphate in the cytosol. D-ribose-5-phosphate aldose-ketose-isomerase (EC 5.3.1.6), encoded by NZ_CP035385_1_3856523_3855876.
- ribose-5-phosphate + Aminofructose 6-phosphate <=> Sedoheptulose7-phosphate + Iminoerythrose 4-phosphate in the cytosol. sedoheptulose-7-phosphate:D-glyceraldehyde-3-phosphate glycolaldehydetransferase (EC 2.2.1.1), encoded by NZ_CP035385_1_3388966_3390948 or NZ_CP035385_1_3865969_3863987.
- TPP + Sedoheptulose7-phosphate <=> ribose-5-phosphate + 2-(1,2-Dihydroxyethyl)-TPP in the cytosol. D-Sedoheptulose-7-phosphate:thiamin diphosphate glycolaldehydetransferase (EC 2.2.1.1), encoded by NZ_CP035385_1_3388966_3390948 or NZ_CP035385_1_3865969_3863987.
- TPP + D-Xylulose5-phosphate <=> Glyceraldehyde3-phosphate + 2-(1,2-Dihydroxyethyl)-TPP in the cytosol. D-xylulose-5-phosphate:thiamin diphosphate glycolaldehydetransferase (EC 2.2.1.1), encoded by NZ_CP035385_1_3388966_3390948 or NZ_CP035385_1_3865969_3863987.
- Glyceraldehyde3-phosphate <=> Glycerone-phosphate in the cytosol. D-glyceraldehyde-3-phosphate aldose-ketose-isomerase (EC 5.3.1.1), encoded by NZ_CP035385_1_4726600_4727310.
- D-fructose-1,6-bisphosphate <=> Glycerone-phosphate + Glyceraldehyde3-phosphate in the cytosol. D-fructose-1,6-bisphosphate D-glyceraldehyde-3-phosphate-lyase (glycerone-phosphate-forming) (EC 4.1.2.13, 4.1.2.7), encoded by NZ_CP035385_1_3135763_3134714.
- Sedoheptulose 1,7-bisphosphate <=> Glycerone-phosphate + D-Erythrose4-phosphate in the cytosol. Sedoheptulose 1,7-bisphosphate D-glyceraldehyde-3-phosphate-lyase (EC 4.1.2.13, 4.1.2.7), encoded by NZ_CP035385_1_3135763_3134714.
- D-fructose-1-phosphate <=> Glycerone-phosphate + D-Glyceraldehyde in the cytosol. D-Fructose 1-phosphate D-glyceraldehyde-3-phosphate-lyase (EC 4.1.2.13, 4.1.2.7), encoded by NZ_CP035385_1_3135763_3134714.
- 1,6-di-O-phosphonato-beta-D-fructofuranose <=> Glycerone-phosphate + Glyceraldehyde3-phosphate in the cytosol. beta-D-fructose-1,6-bisphosphate D-glyceraldehyde-3-phosphate-lyase (glycerone-phosphate-forming) (EC 4.1.2.13, 4.1.2.7), encoded by NZ_CP035385_1_3135763_3134714.
- Glyceraldehyde3-phosphate + Sedoheptulose7-phosphate <=> D-Xylulose5-phosphate + alpha-D-Ribose 5-phosphate in the cytosol. Sedoheptulose-7-phosphate:D-glyceraldehyde-3-phosphate glycolaldehyde transferase (EC 2.2.1.1), encoded by NZ_CP035385_1_3388966_3390948 or NZ_CP035385_1_3865969_3863987.
- Glyceraldehyde3-phosphate + 6-O-phosphonato-beta-D-fructofuranose <=> D-Xylulose5-phosphate + D-Erythrose4-phosphate in the cytosol. beta-D-Fructose 6-phosphate:D-glyceraldehyde-3-phosphate glycolaldehyde transferase (EC 2.2.1.1), encoded by NZ_CP035385_1_3388966_3390948 or NZ_CP035385_1_3865969_3863987.
- Aminofructose 6-phosphate + alpha-D-Ribose 5-phosphate <=> Sedoheptulose7-phosphate + Iminoerythrose 4-phosphate in the cytosol. sedoheptulose-7-phosphate:D-glyceraldehyde-3-phosphate glycolaldehydetransferase (EC 2.2.1.1), encoded by NZ_CP035385_1_3388966_3390948 or NZ_CP035385_1_3865969_3863987.
- TPP + Sedoheptulose7-phosphate <=> 2-(1,2-Dihydroxyethyl)-TPP + alpha-D-Ribose 5-phosphate in the cytosol. D-Sedoheptulose-7-phosphate:thiamin diphosphate glycolaldehydetransferase (EC 2.2.1.1), encoded by NZ_CP035385_1_3388966_3390948 or NZ_CP035385_1_3865969_3863987.
- H2O + Sedoheptulose 1,7-bisphosphate => Phosphate + Sedoheptulose7-phosphate in the cytosol. Sedoheptulose 1,7-bisphosphate 1-phosphohydrolase (EC 3.1.3.37), encoded by NZ_CP035385_1_4723506_4724513.
- H2O + 1,6-di-O-phosphonato-beta-D-fructofuranose => Phosphate + 6-O-phosphonato-beta-D-fructofuranose in the cytosol. beta-D-Fructose 1,6-bisphosphate 1-phosphohydrolase (EC 3.1.3.11), encoded by NZ_CP035385_1_4723506_4724513 or NZ_CP035385_1_486902_485907.
- H2O + 1,6-di-O-phosphonato-beta-D-fructofuranose => Phosphate + D-fructose-6-phosphate in the cytosol. Fructose-bisphosphatase (EC 3.1.3.11), encoded by NZ_CP035385_1_4723506_4724513 or NZ_CP035385_1_486902_485907.

Subsystem: Calvin-Benson-Bassham cycle